One subsystem of Alcanivorax-pacificus (paromita98/RECONSTRUCTION-OF-GENOME-SCALE-METABOLIC-MODEL), a genome-scale metabolic model of Isoalcanivorax pacificus: 4 reactions.

- 2-Oxoglutarate + L-Leucine <-> L-Glutamate + 4MOP in the cytosol. L-Leucine:2-oxoglutarate aminotransferase (EC 2.6.1.42), no gene assigned.
- 2-Oxoglutarate + L-Valine <-> L-Glutamate + 3-Methyl-2-oxobutanoate in the cytosol. L-Valine:2-oxoglutarate aminotransferase (EC 2.6.1.42), no gene assigned.
- 2-Oxoglutarate + L-Isoleucine <-> L-Glutamate + 3MOP in the cytosol. L-Isoleucine:2-oxoglutarate aminotransferase (EC 2.6.1.42), no gene assigned.
- CoA + 2-Oxobutyrate + 2 Oxidizedferredoxin -> H+ + CO2 + Propionyl-CoA + 2 Reducedferredoxin in the cytosol. 2-oxobutanoate:ferredoxin 2-oxidoreductase (CoA-propionylating) (EC 1.2.7.1, 1.2.7.2), no gene assigned.

Subsystem: PWY-8184